Exchange and demand reactions in Bacillus subtilis subsp. subtilis str. 168
Subsystem of NtH1_transposed_filled_constrained (YahyaFarooqi/AntiGEM), a genome-scale metabolic model of Bacillus subtilis subsp. subtilis str. 168. It holds 16 reactions.

Boundary reactions, extracellular space, leaves the system: Acetate.

Boundary reactions, extracellular space, both ways: Iron (Fe3+); D-Glucose; L-Glutamate; Calcium; Citrate; Sulfate; CO2; L-Tryptophan; H2O; H+; Potassium; Magnesium; Ammonium; Phosphate.

Boundary reactions, extracellular space, enters the system: O2.